KBase model GCF_000008865.1: Transport, Inner Membrane
Organism: Escherichia coli O157:H7 str. Sakai
71 reactions and 121 genes.
The model file names no subsystems; reactions are grouped by the subsystem or pathway that their identifiers have in BiGG, VMH, KEGG or MetaCyc, so a group may be only a fragment of its pathway.

1. D-galactose transport via ABC system (rxn05162_c0)
   H2O [cytosol] + ATP [cytosol] + Galactose [extracellular space] → ADP [cytosol] + Phosphate [cytosol] + H+ [cytosol] + Galactose [cytosol]
   Genes: mglB [ECs3042] and mglA [ECs3041] and mglC [ECs3040]

2. D-galactose transport in via proton symport (rxn05566_c0)
   H+ [extracellular space] + Galactose [extracellular space] ⇌ H+ [cytosol] + Galactose [cytosol]
   Genes: galP_2 [ECs3819]

3. D-xylose transport via ABC system (rxn05167_c0)
   H2O [cytosol] + ATP [cytosol] + Xylose [extracellular space] → ADP [cytosol] + Phosphate [cytosol] + H+ [cytosol] + Xylose [cytosol]
   Genes: xylF [ECs4449] and xylG [ECs4450] and xylH [ECs4451]

4. D-xylose transport in via proton symport (rxn05671_c0)
   H+ [extracellular space] + Xylose [extracellular space] ⇌ H+ [cytosol] + Xylose [cytosol]
   Genes: yicJ [ECs4533] or xylE [ECs5014]

5. THRt2 (rxn05300_c0)
   H+ [extracellular space] + L-Threonine [extracellular space] ⇌ H+ [cytosol] + L-Threonine [cytosol]
   Genes: tdcC [ECs3996]

6. Cob(1)alamin transport via ABC system (rxn10147_c0), EC 3.6.3.33
   H2O [cytosol] + ATP [cytosol] + Cbl [extracellular space] → ADP [cytosol] + Phosphate [cytosol] + H+ [cytosol] + Cbl [cytosol]
   Genes: btuD [ECs2416] and btuB [ECs4897] and btuC [ECs2418] and btuF [ECs0162]

7. Lysine/Cadaverine antiporter (rxn10148_c0)
   L-Lysine [extracellular space] + H+ [extracellular space] + Cadaverine [cytosol] ⇌ L-Lysine [cytosol] + H+ [cytosol] + Cadaverine [extracellular space]
   Genes: cadB [ECs5114]

8. D-glucosamine transport via PEP:Pyr PTS (rxn05569_c0)
   Phosphoenolpyruvate [cytosol] + GLUM [extracellular space] ⇌ Pyruvate [cytosol] + D-Glucosamine phosphate [cytosol]
   Genes: ptsI [ECs3288] and frwA [ECs4877] and frwA [ECs3263]

9. D-fructose transport via PEP:Pyr PTS (rxn05560_c0)
   Phosphoenolpyruvate [cytosol] + D-Fructose [extracellular space] ⇌ Pyruvate [cytosol] + D-fructose-1-phosphate [cytosol]
   Genes: frwA [ECs4877] and ptsI [ECs3288] and frwA [ECs3263] and fruB [ECs3061] and frvA [ECs4826] and fruA [ECs3059] and frvB [ECs4825]

10. mannitol transport via PEP:Pyr PTS (rxn05617_c0)
   Phosphoenolpyruvate [cytosol] + D-Mannitol [extracellular space] ⇌ Pyruvate [cytosol] + D-mannitol-1-phosphate [cytosol]
   Genes: mtlA [ECs4475] and frwA [ECs3263] and frwA [ECs4877] and ptsI [ECs3288]

11. maltose transport via PEP:Pyr PTS (rxn05607_c0)
   Phosphoenolpyruvate [cytosol] + Maltose [extracellular space] ⇌ Pyruvate [cytosol] + maltose-6-phosphate [cytosol]
   Genes: lamB [ECs5019] or (frwA [ECs4877] and glvC [ECs4623] and ptsI [ECs3288] and frwA [ECs3263] and malX [ECs2329])

12. sucrose transport via PEP:Pyr PTS (rxn05655_c0)
   Phosphoenolpyruvate [cytosol] + Sucrose [extracellular space] ⇌ Pyruvate [cytosol] + 6-Phosphosucrose [cytosol]
   Genes: murP [ECs3300] and frwA [ECs3263] and frwA [ECs4877] and ptsI [ECs3288]

13. Galactitol transport via PEP:Pyr PTS (rxn05567_c0)
   Phosphoenolpyruvate [cytosol] + Dulcose [extracellular space] ⇌ Pyruvate [cytosol] + Galactitol 1-phosphate [cytosol]
   Genes: frwA [ECs4877] and frwA [ECs3263] and ptsI [ECs3288] and gatA [ECs2897] and gatB [ECs2896] and sgcC [ECs2895]

14. N-Acetyl-D-glucosamine transport via PEP:Pyr PTS (rxn05485_c0)
   Phosphoenolpyruvate [cytosol] + N-Acetyl-D-glucosamine [extracellular space] ⇌ Pyruvate [cytosol] + N-Acetyl-D-glucosamine 6-phosphate [cytosol]
   Genes: ptsI [ECs3288] and frwA [ECs4877] and nagE [ECs0709] and frwA [ECs3263]

15. arbutin transport via PEP:Pyr PTS (rxn05501_c0)
   Phosphoenolpyruvate [cytosol] + Ursin [extracellular space] ⇌ Pyruvate [cytosol] + Arbutin-6P [cytosol]
   Genes: ptsI [ECs3288] and frwA [ECs4877] and frwA [ECs3263]

16. D-sorbitol transport via PEP:Pyr PTS (rxn10184_c0)
   Phosphoenolpyruvate [cytosol] + Sorbitol [extracellular space] ⇌ Pyruvate [cytosol] + Sorbitol 6-phosphate [cytosol]
   Genes: ptsI [ECs3288] and frwA [ECs3263] and frwA [ECs4877] and srlB [ECs3560]

17. D-mannose transport via PEP:Pyr PTS (rxn05610_c0)
   Phosphoenolpyruvate [cytosol] + D-Mannose [extracellular space] ⇌ Pyruvate [cytosol] + D-mannose-6-phosphate [cytosol]
   Genes: manZ [ECs2529] or (manY [ECs2528] and frwA [ECs4877] and ptsI [ECs3288] and frwA [ECs3263] and manX [ECs2527] and sorA [ECs5000])

18. D-glucose transport via PEP:Pyr PTS (rxn05226_c0)
   D-Glucose [extracellular space] + Phosphoenolpyruvate [cytosol] ⇌ Pyruvate [cytosol] + D-glucose-6-phosphate [cytosol]
   Genes: (crr [ECs3289] and ptsG [ECs1479]) or (frwA [ECs4877] and ptsI [ECs3288] and frwA [ECs3263] and ptsG [ECs1479] and crr [ECs3289]) or (malX [ECs2329] and glvC [ECs4623])

19. trehalose transport via PEP:Pyr PTS (rxn02005_c0)
   Phosphoenolpyruvate [cytosol] + TRHL [extracellular space] ⇌ Pyruvate [cytosol] + Trehalose 6-phosphate [cytosol]
   Genes: treB [ECs5217] and ptsI [ECs3288] and frwA [ECs4877] and frwA [ECs3263]

20. ATP phosphohydrolase (glycerol-3-phosphate-importing) (rxn05158_c0), EC 3.6.3.20, 7.6.2.j
   H2O [cytosol] + ATP [cytosol] + Glycerol-3-phosphate [extracellular space] → ADP [cytosol] + Phosphate [cytosol] + H+ [cytosol] + Glycerol-3-phosphate [cytosol]
   Genes: ugpC [ECs4296] or ugpB [ECs4299] or ugpE [ECs4297] or ugpA [ECs4298]

21. Na+/glutamate symport (rxn05298_c0)
   L-Glutamate [extracellular space] + Na+ [extracellular space] ⇌ L-Glutamate [cytosol] + Na+ [cytosol]
   Genes: gltS [ECs4529]

22. 4-aminobutyrate/glutamate antiport (rxn10136_c0)
   L-Glutamate [extracellular space] + GABA [cytosol] ⇌ L-Glutamate [cytosol] + GABA [extracellular space]
   Genes: gadC [ECs2097]

23. nonpolar-amino-acid-transporting ATPase (rxn05161_c0), EC 3.6.3.22
   H2O [cytosol] + ATP [cytosol] + L-Leucine [extracellular space] → ADP [cytosol] + Phosphate [cytosol] + H+ [cytosol] + L-Leucine [cytosol]
   Genes: livF [ECs4301] or livK [ECs4309] or livM [ECs4303] or livG [ECs4302] or livH [ECs4304] or livK [ECs4305]

24. D-gluconate transport via proton symport, reversible (rxn05571_c0)
   H+ [extracellular space] + GLCN [extracellular space] ⇌ H+ [cytosol] + GLCN [cytosol]
   Genes: idnT [ECs4257]

25. nonpolar-amino-acid-transporting ATPase (rxn05219_c0), EC 3.6.3.22
   H2O [cytosol] + ATP [cytosol] + L-Methionine [extracellular space] → ADP [cytosol] + Phosphate [cytosol] + L-Methionine [cytosol] + H+ [cytosol]
   Genes: metI [ECs0200] and nlpA [ECs4595] and metQ [ECs0199]

26. ATP phosphohydrolase (polar-amino-acid-importing) (rxn05164_c0), EC 3.6.3.21
   H2O [cytosol] + ATP [cytosol] + L-Histidine [extracellular space] → ADP [cytosol] + Phosphate [cytosol] + H+ [cytosol] + L-Histidine [cytosol]
   Genes: hisJ [ECs3193] or hisQ [ECs3192] or hisP [ECs3190] or hisM [ECs3191]

27. ethanesulfonate transport via ABC system (rxn05552_c0)
   H2O [cytosol] + ATP [cytosol] + ethanesulfonate [extracellular space] → ADP [cytosol] + Phosphate [cytosol] + H+ [cytosol] + ethanesulfonate [cytosol]
   Genes: ssuA [ECs1019] and ssuB [ECs1016] and ssuC [ECs1017]

28. ATP phosphohydrolase (taurine-importing) (rxn05172_c0), EC 3.6.3.36, 3.A.1.17.-
   H2O [cytosol] + ATP [cytosol] + Taurine [extracellular space] → ADP [cytosol] + Phosphate [cytosol] + H+ [cytosol] + Taurine [cytosol]
   Genes: (ssuA [ECs1019] and ssuB [ECs1016] and ssuC [ECs1017]) or tauB [ECs0420] or tauA [ECs0419] or tauC [ECs0421]

29. 2-dehydro-3-deoxy-D-gluconate transport via proton symport, reversible (rxn05681_c0)
   H+ [extracellular space] + 2-keto-3-deoxygluconate [extracellular space] ⇌ H+ [cytosol] + 2-keto-3-deoxygluconate [cytosol]
   Genes: kdgT [ECs4835]

30. spermidine transport via ABC system (rxn05175_c0), EC 3.6.3.31
   H2O [cytosol] + ATP [cytosol] + Spermidine [extracellular space] → ADP [cytosol] + Phosphate [cytosol] + H+ [cytosol] + Spermidine [cytosol]
   Genes: ydcV [ECs2047] and ydcS [ECs2044] and potG [ECs0935] and potD [ECs1499] and potC [ECs1500] and potH [ECs0936] and ydcT [ECs2045] and potI [ECs0937] and potA [ECs1571] and ydcU [ECs2046] and potB [ECs1570]

31. Pantothenate sodium symporter (rxn10180_c0)
   PAN [extracellular space] + Na+ [extracellular space] ⇌ PAN [cytosol] + Na+ [cytosol]
   Genes: panF [ECs4130]

32. D-methionine transport via ABC system (rxn05183_c0), EC 7.4.2.j
   H2O [cytosol] + ATP [cytosol] + D-Methionine [extracellular space] → ADP [cytosol] + Phosphate [cytosol] + H+ [cytosol] + D-Methionine [cytosol]
   Genes: metI [ECs0200] and nlpA [ECs4595] and metQ [ECs0199]

33. L-asparate transport via proton symport (3 H) (rxn10155_c0)
   L-Aspartate [extracellular space] + 3 H+ [extracellular space] ⇌ L-Aspartate [cytosol] + 3 H+ [cytosol]
   Genes: dcuA [ECs5119] and dcuB [ECs5105]

34. Aspartate transport via proton symport (2 H) (rxn10151_c0)
   L-Aspartate [extracellular space] + 2 H+ [extracellular space] ⇌ L-Aspartate [cytosol] + 2 H+ [cytosol]
   Genes: dctA [ECs4408]

35. ATP phosphohydrolase (polar-amino-acid-importing) (rxn05151_c0), EC 3.6.3.21
   H2O [cytosol] + ATP [cytosol] + L-Lysine [extracellular space] → ADP [cytosol] + Phosphate [cytosol] + L-Lysine [cytosol] + H+ [cytosol]
   Genes: argT [ECs3194]

36. putrescine transport via ABC system (rxn05163_c0), EC 3.6.3.31
   H2O [cytosol] + ATP [cytosol] + Putrescine [extracellular space] → ADP [cytosol] + Phosphate [cytosol] + H+ [cytosol] + Putrescine [cytosol]
   Genes: ydcV [ECs2047] and ydcS [ECs2044] and potG [ECs0935] and potD [ECs1499] and potC [ECs1500] and potH [ECs0936] and ydcT [ECs2045] and potI [ECs0937] and potA [ECs1571] and ydcU [ECs2046] and potB [ECs1570]

37. putrescine/ornithine antiporter (rxn10182_c0)
   Ornithine [cytosol] + Putrescine [extracellular space] ⇌ Ornithine [extracellular space] + Putrescine [cytosol]
   Genes: potE [ECs0720]

38. ornithine transport via ABC system (rxn05156_c0), EC 3.6.3.21
   H2O [cytosol] + ATP [cytosol] + Ornithine [extracellular space] → ADP [cytosol] + Phosphate [cytosol] + Ornithine [cytosol] + H+ [cytosol]
   Genes: argT [ECs3194]

39. arginine/ornithine antiporter (rxn10131_c0)
   L-Arginine [extracellular space] + Ornithine [cytosol] ⇌ L-Arginine [cytosol] + Ornithine [extracellular space]
   Genes: ydgI [ECs2311]

40. D-glucuronate transport via proton symport, reversible (rxn05574_c0), EC 2.A.1.14.-
   H+ [extracellular space] + Glucuronate [extracellular space] ⇌ H+ [cytosol] + Glucuronate [cytosol]
   Genes: exuT [ECs3975]

41. 3-phenylpropionate transport via proton symport, reversible (rxn10133_c0)
   H+ [extracellular space] + Phenylpropanoate [extracellular space] ⇌ H+ [cytosol] + Phenylpropanoate [cytosol]
   Genes: hcaT [ECs3402]

42. L-arabinose transport via ABC system (rxn05173_c0)
   H2O [cytosol] + ATP [cytosol] + L-Arabinose [extracellular space] → ADP [cytosol] + Phosphate [cytosol] + H+ [cytosol] + L-Arabinose [cytosol]
   Genes: ycjV [ECs1897] or araF [ECs2609] or araG [ECs2608]

43. ATP phosphohydrolase (disaccharide-importing) (rxn05608_c0), EC 3.6.3.18
   H2O [cytosol] + ATP [cytosol] + Amylotriose [extracellular space] → ADP [cytosol] + Phosphate [cytosol] + H+ [cytosol] + Amylotriose [cytosol]
   Genes: lamB [ECs5019] or (ECs5015 and malK [ECs5018] and ECs5016 and malE [ECs5017])

44. D-galacturonate transport via proton symport, reversible (rxn05673_c0), EC 2.A.1.14.-
   H+ [extracellular space] + D-Galacturonate [extracellular space] ⇌ H+ [cytosol] + D-Galacturonate [cytosol]
   Genes: exuT [ECs3975]

45. Fumarate transport via proton symport (2 H) (rxn10152_c0)
   2 H+ [extracellular space] + Fumarate [extracellular space] ⇌ 2 H+ [cytosol] + Fumarate [cytosol]
   Genes: dctA [ECs4408]

46. ATP phosphohydrolase (polar-amino-acid-importing) (rxn05152_c0), EC 3.6.3.21
   H2O [cytosol] + ATP [cytosol] + L-Aspartate [extracellular space] → ADP [cytosol] + Phosphate [cytosol] + L-Aspartate [cytosol] + H+ [cytosol]
   Genes: yhdW [ECs4141] and gltL [ECs0691] and gltI [ECs0694] and gltK [ECs0692] and gltJ [ECs0693]

47. Maltose-ABC transport (rxn05170_c0), EC 3.6.3.18, 3.6.3.19, 3.A.1.1.-
   H2O [cytosol] + ATP [cytosol] + Maltose [extracellular space] → ADP [cytosol] + Phosphate [cytosol] + H+ [cytosol] + Maltose [cytosol]
   Genes: lamB [ECs5019] or malK [ECs5018] or ycjV [ECs1897] or (ECs5015 and ECs5016 and malE [ECs5017])

48. ATP phosphohydrolase (polar-amino-acid-importing) (rxn05146_c0), EC 3.6.3.21
   H2O [cytosol] + ATP [cytosol] + L-Glutamate [extracellular space] → ADP [cytosol] + Phosphate [cytosol] + L-Glutamate [cytosol] + H+ [cytosol]
   Genes: yhdW [ECs4141] and gltL [ECs0691] and gltI [ECs0694] and gltK [ECs0692] and gltJ [ECs0693]

49. Isethionate transport via ABC system (rxn05594_c0)
   H2O [cytosol] + ATP [cytosol] + Isethionate [extracellular space] → ADP [cytosol] + Phosphate [cytosol] + H+ [cytosol] + Isethionate [cytosol]
   Genes: ssuA [ECs1019] and ssuB [ECs1016] and ssuC [ECs1017]

50. butanesulfonate transport via ABC system (rxn05512_c0)
   H2O [cytosol] + ATP [cytosol] + butanesulfonate [extracellular space] → ADP [cytosol] + Phosphate [cytosol] + H+ [cytosol] + butanesulfonate [cytosol]
   Genes: ssuA [ECs1019] and ssuB [ECs1016] and ssuC [ECs1017]

51. Glycine betaine transport via ABC system (rxn05181_c0), EC 3.A.1.12.-
   H2O [cytosol] + ATP [cytosol] + BET [extracellular space] → ADP [cytosol] + Phosphate [cytosol] + H+ [cytosol] + BET [cytosol]
   Genes: proV [ECs3540] or proX [ECs3542]

52. D-galactarte transport via proton symport, reversible (rxn05565_c0), EC 2.A.3.1.-
   H+ [extracellular space] + D-Mucic acid [extracellular space] ⇌ H+ [cytosol] + D-Mucic acid [cytosol]
   Genes: (garP [ECs4005] and gudP [ECs3649]) or garP [ECs4005]

53. Malate transport via proton symport (2 H) (rxn10153_c0)
   2 H+ [extracellular space] + L-Malate [extracellular space] ⇌ 2 H+ [cytosol] + L-Malate [cytosol]
   Genes: dctA [ECs4408]

54. formate transport in via proton symport (rxn05559_c0)
   Formate [extracellular space] + H+ [extracellular space] ⇌ Formate [cytosol] + H+ [cytosol]
   Genes: focB [ECs3354] and focA [ECs0987]

55. nonpolar-amino-acid-transporting ATPase (rxn05165_c0), EC 3.6.3.22
   H2O [cytosol] + ATP [cytosol] + L-Proline [extracellular space] → ADP [cytosol] + Phosphate [cytosol] + H+ [cytosol] + L-Proline [cytosol]
   Genes: proV [ECs3540] or proX [ECs3542]

56. manganese transport in via proton symport (rxn05618_c0), EC 2.A.55.-.-
   Mn2+ [extracellular space] + H+ [extracellular space] → Mn2+ [cytosol] + H+ [cytosol]
   Genes: mntH [ECs3271]

57. ATP phosphohydrolase (polar-amino-acid-importing) (rxn05154_c0), EC 3.6.3.21, 3.A.1.3.-
   H2O [cytosol] + ATP [cytosol] + L-Arginine [extracellular space] → ADP [cytosol] + Phosphate [cytosol] + L-Arginine [cytosol] + H+ [cytosol]
   Genes: artQ [ECs0945] or artJ [ECs0943] or artP [ECs0947] or artM [ECs0944]

58. monosaccharide-transporting ATPase (rxn05160_c0), EC 3.6.3.17
   H2O [cytosol] + ATP [cytosol] + D-Ribose [extracellular space] → ADP [cytosol] + Phosphate [cytosol] + H+ [cytosol] + D-Ribose [cytosol]
   Genes: rbsA [ECs4691] and rbsD [ECs4690] and rbsB [ECs4693] and rbsC [ECs4692]

59. sulfoacetate transport via ABC system (rxn05656_c0)
   H2O [cytosol] + ATP [cytosol] + Sulfoacetate [extracellular space] → ADP [cytosol] + Phosphate [cytosol] + H+ [cytosol] + Sulfoacetate [cytosol]
   Genes: ssuA [ECs1019] and ssuB [ECs1016] and ssuC [ECs1017]

60. maltohexaose transport via ABC system (rxn10174_c0)
   H2O [cytosol] + ATP [cytosol] + Maltohexaose [extracellular space] → ADP [cytosol] + Phosphate [cytosol] + H+ [cytosol] + Maltohexaose [cytosol]
   Genes: lamB [ECs5019] or ECs5016 or ECs5015 or malK [ECs5018] or malE [ECs5017]

61. Cyanate transport via proton symport (rxn10132_c0)
   H+ [extracellular space] + Cyanate [extracellular space] ⇌ H+ [cytosol] + Cyanate [cytosol]
   Genes: cynX [ECs0394]

62. nonpolar-amino-acid-transporting ATPase (rxn05179_c0), EC 3.6.3.22
   H2O [cytosol] + ATP [cytosol] + L-Isoleucine [extracellular space] → ADP [cytosol] + Phosphate [cytosol] + H+ [cytosol] + L-Isoleucine [cytosol]
   Genes: livF [ECs4301] or livK [ECs4309] or livM [ECs4303] or livG [ECs4302] or livH [ECs4304]

63. methanesulfonate transport via ABC system (rxn05621_c0)
   H2O [cytosol] + ATP [cytosol] + methanesulfonate [extracellular space] → ADP [cytosol] + Phosphate [cytosol] + H+ [cytosol] + methanesulfonate [cytosol]
   Genes: ssuA [ECs1019] and ssuB [ECs1016] and ssuC [ECs1017]

64. ATP phosphohydrolase (polar-amino-acid-importing) (rxn05155_c0), EC 3.6.3.21, 7.4.2.1
   H2O [cytosol] + ATP [cytosol] + L-Glutamine [extracellular space] → ADP [cytosol] + Phosphate [cytosol] + L-Glutamine [cytosol] + H+ [cytosol]
   Genes: glnH [ECs0889] and glnQ [ECs0887] and glnP [ECs0888]

65. nonpolar-amino-acid-transporting ATPase (rxn05168_c0), EC 3.6.3.22
   H2O [cytosol] + ATP [cytosol] + L-Valine [extracellular space] → ADP [cytosol] + Phosphate [cytosol] + H+ [cytosol] + L-Valine [cytosol]
   Genes: livF [ECs4301] or livK [ECs4309] or livM [ECs4303] or livG [ECs4302] or livH [ECs4304]

66. Lactose transport via proton symport (rxn10169_c0)
   H+ [extracellular space] + LACT [extracellular space] ⇌ H+ [cytosol] + LACT [cytosol]
   Genes: lacY [ECs0396]

67. thiamine transport via ABC system (rxn05177_c0), EC 7.6.2.p
   H2O [cytosol] + ATP [cytosol] + Thiamin [extracellular space] → ADP [cytosol] + Phosphate [cytosol] + H+ [cytosol] + Thiamin [cytosol]
   Genes: thiB [ECs0072] and thiP [ECs0071] and thiQ [ECs0070]

68. D-Glucose-ABC transport (rxn05147_c0), EC 7.5.2.-
   H2O [cytosol] + ATP [cytosol] + D-Glucose [extracellular space] → ADP [cytosol] + Phosphate [cytosol] + D-Glucose [cytosol] + H+ [cytosol]
   Genes: ycjV [ECs1897]

69. Succintate transport via proton symport (3 H) (rxn10157_c0)
   Succinate [extracellular space] + 3 H+ [extracellular space] ⇌ Succinate [cytosol] + 3 H+ [cytosol]
   Genes: dcuA [ECs5119] and dcuB [ECs5105]

70. succinate transport via proton symport (2 H) (rxn10154_c0)
   Succinate [extracellular space] + 2 H+ [extracellular space] ⇌ Succinate [cytosol] + 2 H+ [cytosol]
   Genes: dctA [ECs4408]

71. Citrate transport via succinate antiport (rxn10150_c0)
   Succinate [cytosol] + Citrate [extracellular space] ⇌ Succinate [extracellular space] + Citrate [cytosol]
   Genes: ttdT [ECs3946] and citT [ECs0651]

Genes: argT, mglB, mglA, mglC, xylF, xylG, xylH, tdcC, btuD, btuB, btuC, btuF, cadB, ptsI, frwA, fruB, frvA, fruA, frvB, ugpC, ugpB, ugpE, ugpA, gltS, dcuA, dcuB, livF, livK, livM, livG, livH, mtlA, idnT, ydgI, lamB, glvC, malX, metI, nlpA, metQ, dctA, hisJ, hisQ, hisP, hisM, murP, ssuA, ssuB, ssuC, gatA, gatB, sgcC, tauB, tauA, tauC, kdgT, gadC, ydcV, ydcS, potG, potD, potC, potH, ydcT, potI, potA, ydcU, potB, panF, yicJ, xylE, nagE, exuT, hcaT, ycjV, araF, araG, ECs5015, malK, ECs5016, malE, srlB, galP_2, yhdW, gltL, gltI, gltK, gltJ, manZ, manY, manX, sorA, potE, proV, proX, garP, gudP, focB, focA, mntH, crr, ptsG, ttdT, citT, artQ, artJ, artP, artM, treB, rbsA, rbsD, rbsB, rbsC, cynX, glnH, glnQ, glnP, lacY, thiB, thiP, thiQ